Limonene and pinene degradation in Salmonella newport (strain SL254)
Subsystem of Path2Models BMID000000140772, a genome-scale metabolic model of Salmonella newport (strain SL254). It holds 2 reactions and 2 genes.
The model assigns no subsystems; reactions are grouped by the KEGG pathway of their KEGG reaction, so a group may be only a fragment of its pathway. Arrows are two-way because the pipeline did not curate directions.

- 3-Hydroxy-2,6-dimethyl-5-methylene-heptanoyl-CoA <-> trans-2-Methyl-5-isopropylhexa-2,5-dienoyl-CoA + H2O in the intracellular. trans-2-Methyl-5-isopropylhexa-2,5-dienoyl-CoA hydro-lyase (EC 4.2.1.17), encoded by SNSL254_A2577 or SNSL254_A4262.
- 3-Hydroxy-2,6-dimethyl-5-methylene-heptanoyl-CoA <-> cis-2-Methyl-5-isopropylhexa-2,5-dienoyl-CoA + H2O in the intracellular. cis-2-Methyl-5-isopropylhexa-2,5-dienoyl-CoA hydro-lyase (EC 4.2.1.17), encoded by SNSL254_A2577 or SNSL254_A4262.